Skeletal Muscle ['T1(81429)'] (ACabbia/tissueModels-distance): Arginine and proline metabolism
Organism: an organism or community that the file does not name
14 reactions and 11 genes.
The model file names no subsystems; reactions are grouped by the subsystem or pathway that their identifiers have in BiGG, VMH, KEGG or MetaCyc, so a group may be only a fragment of its pathway.

1. Aminobutyraldehyde dehydrogenase (ABUTD), EC 1.2.1.-, 1.2.1.19, 1.2.1.3
   4-ammoniobutanal + H2O + NAD(1-) -> gamma-aminobutyric acid + 2 H+ + NADH(2-)  (cytoplasm)
   Genes: HGNC:412

2. adenosylmethionine decarboxylase (ADMDC), EC 4.1.1.50
   S-adenosyl-L-methionine + H+ -> S-adenosylmethioninaminium + CO2  (cytoplasm)
   Genes: HGNC:457

3. spermidine synthase (SPMS), EC 2.5.1.16
   S-adenosylmethioninaminium + 1,4-butanediammonium -> 5'-S-methyl-5'-thioadenosine + H+ + spermidine(3+)  (cytoplasm)
   Genes: HGNC:11296

4. arginine decarboxylase (m) (ARGDCm), EC 4.1.1.19
   L-argininium(1+) + H+ -> agmatinium(2+) + CO2  (mitochondrion)
   Genes: HGNC:29957

5. agmatinase (m) (AGMTm), EC 3.5.3.11
   agmatinium(2+) + H2O -> 1,4-butanediammonium + Urea  (mitochondrion)
   Genes: HGNC:18407

6. argininosuccinate synthase (ARGSS), EC 6.3.4.5
   L-aspartate(1-) + ATP(4-) + L-citrulline -> AMP(2-) + (N(omega)-L-arginino)succinate(1-) + H+ + diphosphate(3-)  (cytoplasm)
   Genes: HGNC:758

7. argininosuccinate lyase (ARGSL), EC 4.3.2.1
   (N(omega)-L-arginino)succinate(1-) <-> L-argininium(1+) + fumarate(2-)  (cytoplasm)
   Genes: HGNC:746

8. Ornithine Decarboxylase (ORNDC), EC 4.1.1.17
   H+ + ornithine -> CO2 + 1,4-butanediammonium  (cytoplasm)
   Genes: HGNC:8109

9. L-1-pyrroline-3-hydroxy-5-carboxylate dehydrogenase (PHCDm), EC 1.2.1.88, 1.5.1, 1.5.1.12
   (3R,5S)-1-pyrroline-3-hydroxy-5-carboxylic acid + 2 H2O + NAD(1-) -> erythro-4-hydroxy-L-glutamate(1-) + H+ + NADH(2-)  (mitochondrion)
   Genes: HGNC:406

10. L-erythro-4-Hydroxyglutamate:2-oxoglutarate aminotransferase 2, mitochondrial (EHGLAT2m)
   erythro-4-hydroxy-L-glutamate(1-) + oxaloacetate(2-) -> 4-hydroxy-2-oxoglutarate(2-) + L-aspartate(1-)  (mitochondrion)
   Genes: HGNC:4433

11. 2-dehydro-3-deoxy-phosphogluconate aldolase, mitochondrial (DDPGAm), EC 4.1.3.16, 4.1.3.42
   4-hydroxy-2-oxoglutarate(2-) <-> glyoxylate + pyruvate  (mitochondrion)

12. L-erythro-4-Hydroxyglutamate:2-oxoglutarate aminotransferase, mitochondrial (EHGLATm), EC 2.6.1.23
   2-oxoglutarate(2-) + erythro-4-hydroxy-L-glutamate(1-) -> 4-hydroxy-2-oxoglutarate(2-) + L-glutamate(1-)  (mitochondrion)
   Genes: HGNC:4433

13. pyrroline-5-carboxylate reductase (m) (P5CRm), EC 1.5.1.2
   1-pyrroline-5-carboxylate + 2 H+ + NADPH(4-) -> NADP(3-) + L-proline  (mitochondrion)
   Genes: HGNC:9721

14. L-1-Pyrroline-3-hydroxy-5-carboxylate:NADP+ oxidoreductase Arginine and proline metabolism EC:1.5.1.12 (r0686), EC 1.2.1.88
   (3R,5S)-1-pyrroline-3-hydroxy-5-carboxylic acid + 2 H2O + NADP(3-) -> erythro-4-hydroxy-L-glutamate(1-) + H+ + NADPH(4-)  (mitochondrion)
   Genes: HGNC:406